MetaCyc:trans-zeatin biosynthesis in an organism or community that the file does not name
Subsystem of Model Exported from COBRA Toolbox (emilpaulitz/PCM), a genome-scale metabolic model of an organism or community that the file does not name. It holds 3 reactions and 1 gene.

- Adenosine 5-monophosphate + 2 H+, proton + Dimethylallyl_diphosphate → Diphosphate, Pyrophosphate + N6-Prenyladenosine 5'-phosphate in the chloroplast. 2-isopentenyl-diphosphate:AMP delta2-isopentenyltransferase (EC 2.5.1.27), no gene assigned. Rhea 15285, 15286; KEGG R04038; MetaNetX MNXR108610.
- Adenosine 5-diphosphate + 3 H+, proton + Dimethylallyl_diphosphate → Diphosphate, Pyrophosphate + N6-Prenyladenosine 5'-diphosphate in the chloroplast. dimethylallyl-diphosphate:ADP dimethylallyltransferase (EC 2.5.1.112), encoded by ATBla_1_1G33100. Rhea 36327, 36328; KEGG R08052; MetaNetX MNXR111633.
- Adenosine 5-triphosphate + 4 H+, proton + Dimethylallyl_diphosphate → Diphosphate, Pyrophosphate + N6-Prenyladenosine 5'-triphosphate in the chloroplast. dimethylallyl-diphosphate:ATP dimethylallyltransferase (EC 2.5.1.112), encoded by ATBla_1_1G33100. Rhea 36331, 36332; KEGG R08051; MetaNetX MNXR111632.